Plant polysaccharide degradation in Alistipes nov ERR2221210
Subsystem of AGORA2 Alistipes nov ERR2221210, a genome-scale metabolic model of Alistipes nov ERR2221210, version 2.01. It holds 3 reactions and 1 gene.

1. a-galactosidase (melibiose), EC 3.2.1.22
   H2O + Melibiose -> D-Galactose + D-glucose  (cytosol)
   Genes: ERR2221210.contigs.RAST.CDS.1377

2. a-galactosidase (stachyose), EC 3.2.1.22
   H2O + Stachyose <-> D-Galactose + Raffinose  (cytosol)
   Genes: ERR2221210.contigs.RAST.CDS.1377

3. Raffinose galactohydrolase, EC 3.2.1.22
   H2O + Raffinose -> D-Galactose + Sucrose  (cytosol)
   Genes: ERR2221210.contigs.RAST.CDS.1377